Recon (CompBtBs/COBRAxy): Transport, extracellular (part 16 of 18)
Organism: an organism or community that the file does not name
2652 reactions and 291 genes.

reaction | equation | compartment | EC | gene rule | PMID
HMR 0243 | Water [cytosol] + Adenosine Triphosphate [cytosol] + 10Z-Heptadecenoic Acid [cytosol] -> Proton [cytosol] + Adenosine Diphosphate [cytosol] + Orthophosphate [cytosol] + 10Z-Heptadecenoic Acid [extracellular space] | several | - | G_19__46__1 [ABCA1] | -
HMR 0428 | 11Z,14Z-Eicosadienoic Acid [extracellular space] -> 11Z,14Z-Eicosadienoic Acid [cytosol] | several | - | G_28965__46__1 [SLC27A6] or G_2170__46__1 [FABP3] or G_376497__46__2 [SLC27A1] or G_948__46__1 [CD36] or G_11000__46__1 [SLC27A3] or G_2169__46__1 [FABP2] or G_2168__46__1 [FABP1] or G_2173__46__1 [FABP7] or G_2171__46__1 [FABP5] or G_10999__46__1 [SLC27A4] or G_2172__46__1 [FABP6] or G_2167__46__1 [FABP4] or G_646486__46__1 [FABP12] or G_646480__46__1 [FABP9] | -
HMR 0431 | Water [cytosol] + Adenosine Triphosphate [cytosol] + 11Z,14Z-Eicosadienoic Acid [cytosol] -> Proton [cytosol] + Adenosine Diphosphate [cytosol] + Orthophosphate [cytosol] + 11Z,14Z-Eicosadienoic Acid [extracellular space] | several | - | G_19__46__1 [ABCA1] | -
HMR 0380 | 11Z,14Z,17Z-Eicosatrienoic Acid [extracellular space] -> 11Z,14Z,17Z-Eicosatrienoic Acid [cytosol] | several | - | G_28965__46__1 [SLC27A6] or G_2170__46__1 [FABP3] or G_376497__46__2 [SLC27A1] or G_948__46__1 [CD36] or G_11000__46__1 [SLC27A3] or G_2169__46__1 [FABP2] or G_2168__46__1 [FABP1] or G_2173__46__1 [FABP7] or G_2171__46__1 [FABP5] or G_10999__46__1 [SLC27A4] or G_2172__46__1 [FABP6] or G_2167__46__1 [FABP4] or G_646486__46__1 [FABP12] or G_646480__46__1 [FABP9] | -
HMR 0383 | Water [cytosol] + Adenosine Triphosphate [cytosol] + 11Z,14Z,17Z-Eicosatrienoic Acid [cytosol] -> Proton [cytosol] + Adenosine Diphosphate [cytosol] + Orthophosphate [cytosol] + 11Z,14Z,17Z-Eicosatrienoic Acid [extracellular space] | several | - | G_19__46__1 [ABCA1] | -
HMR 0288 | 13Z-Eicosenoic Acid [extracellular space] -> 13Z-Eicosenoic Acid [cytosol] | several | - | G_28965__46__1 [SLC27A6] or G_2170__46__1 [FABP3] or G_376497__46__2 [SLC27A1] or G_948__46__1 [CD36] or G_11000__46__1 [SLC27A3] or G_2169__46__1 [FABP2] or G_2168__46__1 [FABP1] or G_2173__46__1 [FABP7] or G_2171__46__1 [FABP5] or G_10999__46__1 [SLC27A4] or G_2172__46__1 [FABP6] or G_2167__46__1 [FABP4] or G_646486__46__1 [FABP12] or G_646480__46__1 [FABP9] | -
HMR 0291 | Water [cytosol] + Adenosine Triphosphate [cytosol] + 13Z-Eicosenoic Acid [cytosol] -> Proton [cytosol] + Adenosine Diphosphate [cytosol] + Orthophosphate [cytosol] + 13Z-Eicosenoic Acid [extracellular space] | several | - | G_19__46__1 [ABCA1] | -
HMR 0254 | 13Z-Octadecenoic Acid [extracellular space] -> 13Z-Octadecenoic Acid [cytosol] | several | - | G_28965__46__1 [SLC27A6] or G_2170__46__1 [FABP3] or G_376497__46__2 [SLC27A1] or G_948__46__1 [CD36] or G_11000__46__1 [SLC27A3] or G_2169__46__1 [FABP2] or G_2168__46__1 [FABP1] or G_2173__46__1 [FABP7] or G_2171__46__1 [FABP5] or G_10999__46__1 [SLC27A4] or G_2172__46__1 [FABP6] or G_2167__46__1 [FABP4] or G_646486__46__1 [FABP12] or G_646480__46__1 [FABP9] | -
HMR 0257 | Water [cytosol] + Adenosine Triphosphate [cytosol] + 13Z-Octadecenoic Acid [cytosol] -> Proton [cytosol] + Adenosine Diphosphate [cytosol] + Orthophosphate [cytosol] + 13Z-Octadecenoic Acid [extracellular space] | several | - | G_19__46__1 [ABCA1] | -
HMR 0432 | 13Z,16Z-Docosadienoic Acid [extracellular space] -> 13Z,16Z-Docosadienoic Acid [cytosol] | several | - | G_28965__46__1 [SLC27A6] or G_2170__46__1 [FABP3] or G_376497__46__2 [SLC27A1] or G_948__46__1 [CD36] or G_11000__46__1 [SLC27A3] or G_2169__46__1 [FABP2] or G_2168__46__1 [FABP1] or G_2173__46__1 [FABP7] or G_2171__46__1 [FABP5] or G_10999__46__1 [SLC27A4] or G_2172__46__1 [FABP6] or G_2167__46__1 [FABP4] or G_646486__46__1 [FABP12] or G_646480__46__1 [FABP9] | -
HMR 0435 | Water [cytosol] + Adenosine Triphosphate [cytosol] + 13Z,16Z-Docosadienoic Acid [cytosol] -> Proton [cytosol] + Adenosine Diphosphate [cytosol] + Orthophosphate [cytosol] + 13Z,16Z-Docosadienoic Acid [extracellular space] | several | - | G_19__46__1 [ABCA1] | -
HMR 0270 | 7Z-Octadecenoic Acid [extracellular space] -> 7Z-Octadecenoic Acid [cytosol] | several | - | G_28965__46__1 [SLC27A6] or G_2170__46__1 [FABP3] or G_376497__46__2 [SLC27A1] or G_948__46__1 [CD36] or G_11000__46__1 [SLC27A3] or G_2169__46__1 [FABP2] or G_2168__46__1 [FABP1] or G_2173__46__1 [FABP7] or G_2171__46__1 [FABP5] or G_10999__46__1 [SLC27A4] or G_2172__46__1 [FABP6] or G_2167__46__1 [FABP4] or G_646486__46__1 [FABP12] or G_646480__46__1 [FABP9] | -
HMR 0273 | Water [cytosol] + Adenosine Triphosphate [cytosol] + 7Z-Octadecenoic Acid [cytosol] -> Proton [cytosol] + Adenosine Diphosphate [cytosol] + Orthophosphate [cytosol] + 7Z-Octadecenoic Acid [extracellular space] | several | - | G_19__46__1 [ABCA1] | -
HMR 0203 | 7Z-Tetradecenoic Acid [extracellular space] -> 7Z-Tetradecenoic Acid [cytosol] | several | - | G_28965__46__1 [SLC27A6] or G_2170__46__1 [FABP3] or G_376497__46__2 [SLC27A1] or G_948__46__1 [CD36] or G_11000__46__1 [SLC27A3] or G_2169__46__1 [FABP2] or G_2168__46__1 [FABP1] or G_2173__46__1 [FABP7] or G_2171__46__1 [FABP5] or G_10999__46__1 [SLC27A4] or G_2172__46__1 [FABP6] or G_2167__46__1 [FABP4] or G_646486__46__1 [FABP12] or G_646480__46__1 [FABP9] | -
HMR 0207 | Water [cytosol] + Adenosine Triphosphate [cytosol] + 7Z-Tetradecenoic Acid [cytosol] -> Proton [cytosol] + Adenosine Diphosphate [cytosol] + Orthophosphate [cytosol] + 7Z-Tetradecenoic Acid [extracellular space] | several | - | G_19__46__1 [ABCA1] | -
HMR 0388 | 10Z,13Z,16Z,19Z-Docosatetraenoic Acid [extracellular space] -> 10Z,13Z,16Z,19Z-Docosatetraenoic Acid [cytosol] | several | - | G_28965__46__1 [SLC27A6] or G_2170__46__1 [FABP3] or G_376497__46__2 [SLC27A1] or G_948__46__1 [CD36] or G_11000__46__1 [SLC27A3] or G_2169__46__1 [FABP2] or G_2168__46__1 [FABP1] or G_2173__46__1 [FABP7] or G_2171__46__1 [FABP5] or G_10999__46__1 [SLC27A4] or G_2172__46__1 [FABP6] or G_2167__46__1 [FABP4] or G_646486__46__1 [FABP12] or G_646480__46__1 [FABP9] | -
HMR 0391 | Water [cytosol] + Adenosine Triphosphate [cytosol] + 10Z,13Z,16Z,19Z-Docosatetraenoic Acid [cytosol] -> Proton [cytosol] + Adenosine Diphosphate [cytosol] + Orthophosphate [cytosol] + 10Z,13Z,16Z,19Z-Docosatetraenoic Acid [extracellular space] | several | - | G_19__46__1 [ABCA1] | -
HMR 0436 | 10Z,13Z,16Z-Docosatriynoic Acid [extracellular space] -> 10Z,13Z,16Z-Docosatriynoic Acid [cytosol] | several | - | G_28965__46__1 [SLC27A6] or G_2170__46__1 [FABP3] or G_376497__46__2 [SLC27A1] or G_948__46__1 [CD36] or G_11000__46__1 [SLC27A3] or G_2169__46__1 [FABP2] or G_2168__46__1 [FABP1] or G_2173__46__1 [FABP7] or G_2171__46__1 [FABP5] or G_10999__46__1 [SLC27A4] or G_2172__46__1 [FABP6] or G_2167__46__1 [FABP4] or G_646486__46__1 [FABP12] or G_646480__46__1 [FABP9] | -
HMR 0439 | Water [cytosol] + Adenosine Triphosphate [cytosol] + 10Z,13Z,16Z-Docosatriynoic Acid [cytosol] -> Proton [cytosol] + Adenosine Diphosphate [cytosol] + Orthophosphate [cytosol] + 10Z,13Z,16Z-Docosatriynoic Acid [extracellular space] | several | - | G_19__46__1 [ABCA1] | -
HMR 0392 | 12Z,15Z,18Z,21Z-Tetracosatetraenoic Acid [extracellular space] -> 12Z,15Z,18Z,21Z-Tetracosatetraenoic Acid [cytosol] | several | - | G_28965__46__1 [SLC27A6] or G_2170__46__1 [FABP3] or G_376497__46__2 [SLC27A1] or G_948__46__1 [CD36] or G_11000__46__1 [SLC27A3] or G_2169__46__1 [FABP2] or G_2168__46__1 [FABP1] or G_2173__46__1 [FABP7] or G_2171__46__1 [FABP5] or G_10999__46__1 [SLC27A4] or G_2172__46__1 [FABP6] or G_2167__46__1 [FABP4] or G_646486__46__1 [FABP12] or G_646480__46__1 [FABP9] | -
HMR 0395 | Water [cytosol] + Adenosine Triphosphate [cytosol] + 12Z,15Z,18Z,21Z-Tetracosatetraenoic Acid [cytosol] -> Proton [cytosol] + Adenosine Diphosphate [cytosol] + Orthophosphate [cytosol] + 12Z,15Z,18Z,21Z-Tetracosatetraenoic Acid [extracellular space] | several | - | G_19__46__1 [ABCA1] | -
HMR 0384 | 13Z,16Z,19Z-Docosatrienoic Acid [extracellular space] -> 13Z,16Z,19Z-Docosatrienoic Acid [cytosol] | several | - | G_28965__46__1 [SLC27A6] or G_2170__46__1 [FABP3] or G_376497__46__2 [SLC27A1] or G_948__46__1 [CD36] or G_11000__46__1 [SLC27A3] or G_2169__46__1 [FABP2] or G_2168__46__1 [FABP1] or G_2173__46__1 [FABP7] or G_2171__46__1 [FABP5] or G_10999__46__1 [SLC27A4] or G_2172__46__1 [FABP6] or G_2167__46__1 [FABP4] or G_646486__46__1 [FABP12] or G_646480__46__1 [FABP9] | -
HMR 0387 | Water [cytosol] + Adenosine Triphosphate [cytosol] + 13Z,16Z,19Z-Docosatrienoic Acid [cytosol] -> Proton [cytosol] + Adenosine Diphosphate [cytosol] + Orthophosphate [cytosol] + 13Z,16Z,19Z-Docosatrienoic Acid [extracellular space] | several | - | G_19__46__1 [ABCA1] | -
HMR 0232 | 7Z-Hexadecenoic Acid [extracellular space] -> 7Z-Hexadecenoic Acid [cytosol] | several | - | G_28965__46__1 [SLC27A6] or G_2170__46__1 [FABP3] or G_376497__46__2 [SLC27A1] or G_948__46__1 [CD36] or G_11000__46__1 [SLC27A3] or G_2169__46__1 [FABP2] or G_2168__46__1 [FABP1] or G_2173__46__1 [FABP7] or G_2171__46__1 [FABP5] or G_10999__46__1 [SLC27A4] or G_2172__46__1 [FABP6] or G_2167__46__1 [FABP4] or G_646486__46__1 [FABP12] or G_646480__46__1 [FABP9] | -
HMR 0235 | Water [cytosol] + Adenosine Triphosphate [cytosol] + 7Z-Hexadecenoic Acid [cytosol] -> Proton [cytosol] + Adenosine Diphosphate [cytosol] + Orthophosphate [cytosol] + 7Z-Hexadecenoic Acid [extracellular space] | several | - | G_19__46__1 [ABCA1] | -
HMR 0300 | 8Z,11Z-Eicosadienoic Acid [extracellular space] -> 8Z,11Z-Eicosadienoic Acid [cytosol] | several | - | G_28965__46__1 [SLC27A6] or G_2170__46__1 [FABP3] or G_376497__46__2 [SLC27A1] or G_948__46__1 [CD36] or G_11000__46__1 [SLC27A3] or G_2169__46__1 [FABP2] or G_2168__46__1 [FABP1] or G_2173__46__1 [FABP7] or G_2171__46__1 [FABP5] or G_10999__46__1 [SLC27A4] or G_2172__46__1 [FABP6] or G_2167__46__1 [FABP4] or G_646486__46__1 [FABP12] or G_646480__46__1 [FABP9] | -
HMR 0303 | Water [cytosol] + Adenosine Triphosphate [cytosol] + 8Z,11Z-Eicosadienoic Acid [cytosol] -> Proton [cytosol] + Adenosine Diphosphate [cytosol] + Orthophosphate [cytosol] + 8Z,11Z-Eicosadienoic Acid [extracellular space] | several | - | G_19__46__1 [ABCA1] | -
HMR 0296 | 9Z-Eicosenoic Acid [extracellular space] -> 9Z-Eicosenoic Acid [cytosol] | several | - | G_28965__46__1 [SLC27A6] or G_2170__46__1 [FABP3] or G_376497__46__2 [SLC27A1] or G_948__46__1 [CD36] or G_11000__46__1 [SLC27A3] or G_2169__46__1 [FABP2] or G_2168__46__1 [FABP1] or G_2173__46__1 [FABP7] or G_2171__46__1 [FABP5] or G_10999__46__1 [SLC27A4] or G_2172__46__1 [FABP6] or G_2167__46__1 [FABP4] or G_646486__46__1 [FABP12] or G_646480__46__1 [FABP9] | -
HMR 0299 | Water [cytosol] + Adenosine Triphosphate [cytosol] + 9Z-Eicosenoic Acid [cytosol] -> Proton [cytosol] + Adenosine Diphosphate [cytosol] + Orthophosphate [cytosol] + 9Z-Eicosenoic Acid [extracellular space] | several | - | G_19__46__1 [ABCA1] | -
HMR 0244 | 9Z-Heptadecenoic Acid [extracellular space] -> 9Z-Heptadecenoic Acid [cytosol] | several | - | G_28965__46__1 [SLC27A6] or G_2170__46__1 [FABP3] or G_376497__46__2 [SLC27A1] or G_948__46__1 [CD36] or G_11000__46__1 [SLC27A3] or G_2169__46__1 [FABP2] or G_2168__46__1 [FABP1] or G_2173__46__1 [FABP7] or G_2171__46__1 [FABP5] or G_10999__46__1 [SLC27A4] or G_2172__46__1 [FABP6] or G_2167__46__1 [FABP4] or G_646486__46__1 [FABP12] or G_646480__46__1 [FABP9] | -
HMR 0247 | Water [cytosol] + Adenosine Triphosphate [cytosol] + 9Z-Heptadecenoic Acid [cytosol] -> Proton [cytosol] + Adenosine Diphosphate [cytosol] + Orthophosphate [cytosol] + 9Z-Heptadecenoic Acid [extracellular space] | several | - | G_19__46__1 [ABCA1] | -
HMR 0322 | 11Z-Docosenoic Acid [extracellular space] -> 11Z-Docosenoic Acid [cytosol] | several | - | G_28965__46__1 [SLC27A6] or G_2170__46__1 [FABP3] or G_376497__46__2 [SLC27A1] or G_948__46__1 [CD36] or G_11000__46__1 [SLC27A3] or G_2169__46__1 [FABP2] or G_2168__46__1 [FABP1] or G_2173__46__1 [FABP7] or G_2171__46__1 [FABP5] or G_10999__46__1 [SLC27A4] or G_2172__46__1 [FABP6] or G_2167__46__1 [FABP4] or G_646486__46__1 [FABP12] or G_646480__46__1 [FABP9] | -
HMR 0325 | Water [cytosol] + Adenosine Triphosphate [cytosol] + 11Z-Docosenoic Acid [cytosol] -> Proton [cytosol] + Adenosine Diphosphate [cytosol] + Orthophosphate [cytosol] + 11Z-Docosenoic Acid [extracellular space] | several | - | G_19__46__1 [ABCA1] | -
HMR 0308 | Heneicosanoic Acid [extracellular space] -> Heneicosanoic Acid [cytosol] | several | - | G_28965__46__1 [SLC27A6] or G_2170__46__1 [FABP3] or G_376497__46__2 [SLC27A1] or G_948__46__1 [CD36] or G_11000__46__1 [SLC27A3] or G_2169__46__1 [FABP2] or G_2168__46__1 [FABP1] or G_2173__46__1 [FABP7] or G_2171__46__1 [FABP5] or G_10999__46__1 [SLC27A4] or G_2172__46__1 [FABP6] or G_2167__46__1 [FABP4] or G_646486__46__1 [FABP12] or G_646480__46__1 [FABP9] | -
HMR 0311 | Water [cytosol] + Adenosine Triphosphate [cytosol] + Heneicosanoic Acid [cytosol] -> Proton [cytosol] + Adenosine Diphosphate [cytosol] + Orthophosphate [cytosol] + Heneicosanoic Acid [extracellular space] | several | - | G_19__46__1 [ABCA1] | -
HMR 0304 | 5Z,8Z,11Z-Eicosatrienoic Acid [extracellular space] -> 5Z,8Z,11Z-Eicosatrienoic Acid [cytosol] | several | - | G_28965__46__1 [SLC27A6] or G_2170__46__1 [FABP3] or G_376497__46__2 [SLC27A1] or G_948__46__1 [CD36] or G_11000__46__1 [SLC27A3] or G_2169__46__1 [FABP2] or G_2168__46__1 [FABP1] or G_2173__46__1 [FABP7] or G_2171__46__1 [FABP5] or G_10999__46__1 [SLC27A4] or G_2172__46__1 [FABP6] or G_2167__46__1 [FABP4] or G_646486__46__1 [FABP12] or G_646480__46__1 [FABP9] | -
HMR 0307 | Water [cytosol] + Adenosine Triphosphate [cytosol] + 5Z,8Z,11Z-Eicosatrienoic Acid [cytosol] -> Proton [cytosol] + Adenosine Diphosphate [cytosol] + Orthophosphate [cytosol] + 5Z,8Z,11Z-Eicosatrienoic Acid [extracellular space] | several | - | G_19__46__1 [ABCA1] | -
HMR 0278 | Nonadecanoic Acid [extracellular space] -> Nonadecanoic Acid [cytosol] | several | - | G_28965__46__1 [SLC27A6] or G_2170__46__1 [FABP3] or G_376497__46__2 [SLC27A1] or G_948__46__1 [CD36] or G_11000__46__1 [SLC27A3] or G_2169__46__1 [FABP2] or G_2168__46__1 [FABP1] or G_2173__46__1 [FABP7] or G_2171__46__1 [FABP5] or G_10999__46__1 [SLC27A4] or G_2172__46__1 [FABP6] or G_2167__46__1 [FABP4] or G_646486__46__1 [FABP12] or G_646480__46__1 [FABP9] | -
HMR 0281 | Water [cytosol] + Adenosine Triphosphate [cytosol] + Nonadecanoic Acid [cytosol] -> Proton [cytosol] + Adenosine Diphosphate [cytosol] + Orthophosphate [cytosol] + Nonadecanoic Acid [extracellular space] | several | - | G_19__46__1 [ABCA1] | -
HMR 0208 | 5Z-Tetradecenoic Acid [extracellular space] -> 5Z-Tetradecenoic Acid [cytosol] | several | - | G_28965__46__1 [SLC27A6] or G_2170__46__1 [FABP3] or G_376497__46__2 [SLC27A1] or G_948__46__1 [CD36] or G_11000__46__1 [SLC27A3] or G_2169__46__1 [FABP2] or G_2168__46__1 [FABP1] or G_2173__46__1 [FABP7] or G_2171__46__1 [FABP5] or G_10999__46__1 [SLC27A4] or G_2172__46__1 [FABP6] or G_2167__46__1 [FABP4] or G_646486__46__1 [FABP12] or G_646480__46__1 [FABP9] | -
HMR 0211 | Water [cytosol] + Adenosine Triphosphate [cytosol] + 5Z-Tetradecenoic Acid [cytosol] -> Proton [cytosol] + Adenosine Diphosphate [cytosol] + Orthophosphate [cytosol] + 5Z-Tetradecenoic Acid [extracellular space] | several | - | G_19__46__1 [ABCA1] | -
HMR 0326 | Tricosanoic Acid [extracellular space] -> Tricosanoic Acid [cytosol] | several | - | G_28965__46__1 [SLC27A6] or G_2170__46__1 [FABP3] or G_376497__46__2 [SLC27A1] or G_948__46__1 [CD36] or G_11000__46__1 [SLC27A3] or G_2169__46__1 [FABP2] or G_2168__46__1 [FABP1] or G_2173__46__1 [FABP7] or G_2171__46__1 [FABP5] or G_10999__46__1 [SLC27A4] or G_2172__46__1 [FABP6] or G_2167__46__1 [FABP4] or G_646486__46__1 [FABP12] or G_646480__46__1 [FABP9] | -
HMR 0329 | Water [cytosol] + Adenosine Triphosphate [cytosol] + Tricosanoic Acid [cytosol] -> Proton [cytosol] + Adenosine Diphosphate [cytosol] + Orthophosphate [cytosol] + Tricosanoic Acid [extracellular space] | several | - | G_19__46__1 [ABCA1] | -
HMR 0191 | Tridecanoic Acid [extracellular space] -> Tridecanoic Acid [cytosol] | several | - | G_28965__46__1 [SLC27A6] or G_2170__46__1 [FABP3] or G_376497__46__2 [SLC27A1] or G_948__46__1 [CD36] or G_11000__46__1 [SLC27A3] or G_2169__46__1 [FABP2] or G_2168__46__1 [FABP1] or G_2173__46__1 [FABP7] or G_2171__46__1 [FABP5] or G_10999__46__1 [SLC27A4] or G_2172__46__1 [FABP6] or G_2167__46__1 [FABP4] or G_646486__46__1 [FABP12] or G_646480__46__1 [FABP9] | -
HMR 0194 | Water [cytosol] + Adenosine Triphosphate [cytosol] + Tridecanoic Acid [cytosol] -> Proton [cytosol] + Adenosine Diphosphate [cytosol] + Orthophosphate [cytosol] + Tridecanoic Acid [extracellular space] | several | - | G_19__46__1 [ABCA1] | -
HMR 0344 | 17Z-Hexacosenoic Acid [extracellular space] -> 17Z-Hexacosenoic Acid [cytosol] | several | - | G_28965__46__1 [SLC27A6] or G_2170__46__1 [FABP3] or G_376497__46__2 [SLC27A1] or G_948__46__1 [CD36] or G_11000__46__1 [SLC27A3] or G_2169__46__1 [FABP2] or G_2168__46__1 [FABP1] or G_2173__46__1 [FABP7] or G_2171__46__1 [FABP5] or G_10999__46__1 [SLC27A4] or G_2172__46__1 [FABP6] or G_2167__46__1 [FABP4] or G_646486__46__1 [FABP12] or G_646480__46__1 [FABP9] | -
HMR 0347 | Water [cytosol] + Adenosine Triphosphate [cytosol] + 17Z-Hexacosenoic Acid [cytosol] -> Proton [cytosol] + Adenosine Diphosphate [cytosol] + Orthophosphate [cytosol] + 17Z-Hexacosenoic Acid [extracellular space] | several | - | G_19__46__1 [ABCA1] | -
Fatty Acid Transport via Diffusion | Adrenic Acid [extracellular space] <-> Adrenic Acid [cytosol] | several | - | - | 11788354, 12864740
Fatty Acid Electroneutral Transport | Sodium [cytosol] + Adrenic Acid [cytosol] <-> Sodium [extracellular space] + Adrenic Acid [extracellular space] | several | - | G_10998__46__1 [SLC27A5] or G_11001__46__1 [SLC27A2] | 10479480, 12856180, 15522816
HMR 0415 | Water [cytosol] + Adenosine Triphosphate [cytosol] + Adrenic Acid [cytosol] -> Proton [cytosol] + Adenosine Diphosphate [cytosol] + Orthophosphate [cytosol] + Adrenic Acid [extracellular space] | several | - | G_19__46__1 [ABCA1] | -
Fatty Acid Transport via Diffusion | Arachidic Acid [extracellular space] <-> Arachidic Acid [cytosol] | several | - | - | 11788354, 12864740
Fatty Acid Electroneutral Transport | Sodium [cytosol] + Arachidic Acid [cytosol] <-> Sodium [extracellular space] + Arachidic Acid [extracellular space] | several | - | G_10998__46__1 [SLC27A5] | 10479480, 12856180, 15522816
Uptake of Arachidate | Adenosine Triphosphate [cytosol] + Coenzyme A [cytosol] + Arachidic Acid [extracellular space] -> Adenosine Monophosphate [cytosol] + Diphosphate [cytosol] + Arachidoyl Coenzyme A [cytosol] | several | - | - | 10518211, 20086080, 12856180
HMR 0287 | Water [cytosol] + Adenosine Triphosphate [cytosol] + Arachidic Acid [cytosol] -> Proton [cytosol] + Adenosine Diphosphate [cytosol] + Orthophosphate [cytosol] + Arachidic Acid [extracellular space] | several | - | G_19__46__1 [ABCA1] | -
Fatty Acid Transport via Diffusion | Docosapentaenoic Acid [extracellular space] <-> Docosapentaenoic Acid [cytosol] | several | - | - | 11788354, 12864740
HMR 0367 | Water [cytosol] + Adenosine Triphosphate [cytosol] + Docosapentaenoic Acid [cytosol] -> Proton [cytosol] + Adenosine Diphosphate [cytosol] + Orthophosphate [cytosol] + Docosapentaenoic Acid [extracellular space] | several | - | G_19__46__1 [ABCA1] | -
Fatty Acid Transport via Diffusion | Cervonic Acid, C22:6 N-3 [extracellular space] <-> Cervonic Acid, C22:6 N-3 [cytosol] | several | - | - | 11788354, 12864740
Fatty Acid Electroneutral Transport | Sodium [cytosol] + Cervonic Acid, C22:6 N-3 [cytosol] <-> Sodium [extracellular space] + Cervonic Acid, C22:6 N-3 [extracellular space] | several | - | G_10998__46__1 [SLC27A5] or G_11001__46__1 [SLC27A2] | 10479480, 12856180, 15522816
Transport of Docosahexaenoate | Water [cytosol] + Adenosine Triphosphate [cytosol] + Cervonic Acid, C22:6 N-3 [cytosol] -> Proton [cytosol] + Adenosine Diphosphate [cytosol] + Orthophosphate [cytosol] + Cervonic Acid, C22:6 N-3 [extracellular space] | several | - | - | 24653705, 9831619, 5555776, 23104810
Fatty Acid Transport via Diffusion | (4Z,7Z,10Z,13Z,16Z)-Docosa-4,7,10,13,16-Pentaenoic Acid [extracellular space] <-> (4Z,7Z,10Z,13Z,16Z)-Docosa-4,7,10,13,16-Pentaenoic Acid [cytosol] | several | - | - | 11788354, 12864740
HMR 0427 | Water [cytosol] + Adenosine Triphosphate [cytosol] + (4Z,7Z,10Z,13Z,16Z)-Docosa-4,7,10,13,16-Pentaenoic Acid [cytosol] -> Proton [cytosol] + Adenosine Diphosphate [cytosol] + Orthophosphate [cytosol] + (4Z,7Z,10Z,13Z,16Z)-Docosa-4,7,10,13,16-Pentaenoic Acid [extracellular space] | several | - | G_19__46__1 [ABCA1] | -
Fatty Acid Transport via Diffusion | Dihomo-Gamma-Linolenate [extracellular space] <-> Dihomo-Gamma-Linolenate [cytosol] | several | - | G_10998__46__1 [SLC27A5] | 11788354, 12864740
ATP-Binding Cassette (ABC) Tcdb:3.A.1.211.1 | Water [cytosol] + Adenosine Triphosphate [cytosol] + Dihomo-Gamma-Linolenate [cytosol] -> Proton [cytosol] + Adenosine Diphosphate [cytosol] + Orthophosphate [cytosol] + Dihomo-Gamma-Linolenate [extracellular space] | several | 1.3.1.27 | G_19__46__1 [ABCA1] | 16858612
Transport of Omega-3-Arachidonic Acid (Diffusion) | Omega-3-Arachidonic Acid [extracellular space] <-> Omega-3-Arachidonic Acid [cytosol] | several | - | - | 11788354, 12864740
HMR 0359 | Water [cytosol] + Adenosine Triphosphate [cytosol] + Omega-3-Arachidonic Acid [cytosol] -> Proton [cytosol] + Adenosine Diphosphate [cytosol] + Orthophosphate [cytosol] + Omega-3-Arachidonic Acid [extracellular space] | several | - | G_19__46__1 [ABCA1] | -
Fatty Acid Transport via Diffusion | (9E)-Octadecenoic Acid [extracellular space] <-> (9E)-Octadecenoic Acid [cytosol] | several | - | G_11001__46__1 [SLC27A2] | 11788354, 12864740
ATP-Binding Cassette (ABC) Tcdb:3.A.1.211.1 | Water [cytosol] + Adenosine Triphosphate [cytosol] + (9E)-Octadecenoic Acid [cytosol] -> Proton [cytosol] + Adenosine Diphosphate [cytosol] + Orthophosphate [cytosol] + (9E)-Octadecenoic Acid [extracellular space] | several | 1.3.3.6 | G_19__46__1 [ABCA1] | 16858612
Fatty Acid Electroneutral Transport | Sodium [cytosol] + Hexadecanoate (N-C16:0) [cytosol] <-> Sodium [extracellular space] + Hexadecanoate (N-C16:0) [extracellular space] | several | - | G_376497__46__2 [SLC27A1] or G_10999__46__1 [SLC27A4] or G_376497__46__2 [SLC27A1] or G_11000__46__1 [SLC27A3] | 12856180, 15522816, 9878842
Fatty Acid Transport via Diffusion | Hexadecanoate (N-C16:0) [extracellular space] <-> Hexadecanoate (N-C16:0) [cytosol] | several | - | G_10998__46__1 [SLC27A5] | 11788354, 12864740
ATP-Binding Cassette (ABC) Tcdb:3.A.1.211.1 | Water [cytosol] + Adenosine Triphosphate [cytosol] + Hexadecanoate (N-C16:0) [cytosol] -> Proton [cytosol] + Adenosine Diphosphate [cytosol] + Orthophosphate [cytosol] + Hexadecanoate (N-C16:0) [extracellular space] | several | 1.3.3.6 | G_19__46__1 [ABCA1] | 16858612
Transport of Hexadecanoate | Adenosine Triphosphate [cytosol] + Coenzyme A [cytosol] + Hexadecanoate (N-C16:0) [extracellular space] -> Adenosine Monophosphate [cytosol] + Diphosphate [cytosol] + Palmitoyl Coenzyme A (N-C16:0 Coenzyme A) [cytosol] | several | 6.2.1.3 | G_10999__46__1 [SLC27A4] | 10518211, 20086080, 12856180
Fatty Acid Transport via Diffusion | Cerotic Acid [extracellular space] <-> Cerotic Acid [cytosol] | several | - | - | 11788354, 12864740
HMR 0343 | Water [cytosol] + Adenosine Triphosphate [cytosol] + Cerotic Acid [cytosol] -> Proton [cytosol] + Adenosine Diphosphate [cytosol] + Orthophosphate [cytosol] + Cerotic Acid [extracellular space] | several | - | G_19__46__1 [ABCA1] | -
Fatty Acid Transport via Diffusion | Margaric Acid [extracellular space] <-> Margaric Acid [cytosol] | several | - | - | -
HMR 0239 | Water [cytosol] + Adenosine Triphosphate [cytosol] + Margaric Acid [cytosol] -> Proton [cytosol] + Adenosine Diphosphate [cytosol] + Orthophosphate [cytosol] + Margaric Acid [extracellular space] | several | - | G_19__46__1 [ABCA1] | -
Fatty Acid Electroneutral Transport | Sodium [cytosol] + Lignocerate [cytosol] <-> Sodium [extracellular space] + Lignocerate [extracellular space] | several | - | G_10998__46__1 [SLC27A5] or G_11001__46__1 [SLC27A2] | 10479480, 12856180, 15522816
Fatty Acid Transport via Diffusion | Lignocerate [extracellular space] <-> Lignocerate [cytosol] | several | - | G_11001__46__1 [SLC27A2] | 11788354, 12864740
ATP-Binding Cassette (ABC) Tcdb:3.A.1.211.1 | Water [cytosol] + Adenosine Triphosphate [cytosol] + Lignocerate [cytosol] -> Proton [cytosol] + Adenosine Diphosphate [cytosol] + Orthophosphate [cytosol] + Lignocerate [extracellular space] | several | - | G_19__46__1 [ABCA1] | 16858612
Lignocerate Transport by FATP | Adenosine Triphosphate [cytosol] + Coenzyme A [cytosol] + Lignocerate [extracellular space] -> Adenosine Monophosphate [cytosol] + Diphosphate [cytosol] + Tetracosanoyl Coenzyme A [cytosol] | several | - | G_376497__46__2 [SLC27A1] or G_11001__46__1 [SLC27A2] | -
Fatty Acid Transport via Diffusion | Linoelaidic Acid (All Trans C18:2) [extracellular space] <-> Linoelaidic Acid (All Trans C18:2) [cytosol] | several | - | - | 11788354, 12864740
HMR 0277 | Water [cytosol] + Adenosine Triphosphate [cytosol] + Linoelaidic Acid (All Trans C18:2) [cytosol] -> Proton [cytosol] + Adenosine Diphosphate [cytosol] + Orthophosphate [cytosol] + Linoelaidic Acid (All Trans C18:2) [extracellular space] | several | - | G_19__46__1 [ABCA1] | -
Linoleic Acid (N-C18:2) Transport in via Diffusion | Linoleate [extracellular space] <-> Linoleate [cytosol] | several | - | G_10998__46__1 [SLC27A5] | 11788354, 12864740
ATP-Binding Cassette (ABC) Tcdb:3.A.1.211.1 | Water [cytosol] + Adenosine Triphosphate [cytosol] + Linoleate [cytosol] -> Proton [cytosol] + Adenosine Diphosphate [cytosol] + Orthophosphate [cytosol] + Linoleate [extracellular space] | several | 1.3.3.6 | G_19__46__1 [ABCA1] | 16858612
Uptake of Linoleic Acid | Adenosine Triphosphate [cytosol] + Coenzyme A [cytosol] + Linoleate [extracellular space] -> Adenosine Monophosphate [cytosol] + Diphosphate [cytosol] + Linoleic Coenzyme A [cytosol] | several | - | G_10999__46__1 [SLC27A4] | 10518211, 20086080, 12856180
Fatty Acid Transport via Diffusion | Alpha-Linolenate [extracellular space] <-> Alpha-Linolenate [cytosol] | several | - | G_10998__46__1 [SLC27A5] | 11788354, 12864740
ATP-Binding Cassette (ABC) Tcdb:3.A.1.211.1 | Water [cytosol] + Adenosine Triphosphate [cytosol] + Alpha-Linolenate [cytosol] -> Proton [cytosol] + Adenosine Diphosphate [cytosol] + Orthophosphate [cytosol] + Alpha-Linolenate [extracellular space] | several | - | G_19__46__1 [ABCA1] | 16858612
HMR 0017 | Smcfa-Blood-Pool -> 0.125 Octanoate (N-C8:0) + 0.125 Decanoate (N-C10:0) + 0.125 Butyrate + 0.125 Nonanoic Acid + 0.125 Heptylic Acid + 0.125 Undecylic Acid + 0.125 Valeric Acid + 0.125 Caproic Acid | extracellular space | 6.2.1.3 | - | -
HMR 0176 | Nonanoic Acid [extracellular space] <-> Nonanoic Acid [cytosol] | several | - | G_28965__46__1 [SLC27A6] or G_2170__46__1 [FABP3] or G_376497__46__2 [SLC27A1] or G_948__46__1 [CD36] or G_11000__46__1 [SLC27A3] or G_2169__46__1 [FABP2] or G_2168__46__1 [FABP1] or G_2173__46__1 [FABP7] or G_2171__46__1 [FABP5] or G_10999__46__1 [SLC27A4] or G_2172__46__1 [FABP6] or G_2167__46__1 [FABP4] or G_646486__46__1 [FABP12] or G_646480__46__1 [FABP9] | -
HMR 0170 | Heptylic Acid [extracellular space] <-> Heptylic Acid [cytosol] | several | - | G_28965__46__1 [SLC27A6] or G_2170__46__1 [FABP3] or G_376497__46__2 [SLC27A1] or G_948__46__1 [CD36] or G_11000__46__1 [SLC27A3] or G_2169__46__1 [FABP2] or G_2168__46__1 [FABP1] or G_2173__46__1 [FABP7] or G_2171__46__1 [FABP5] or G_10999__46__1 [SLC27A4] or G_2172__46__1 [FABP6] or G_2167__46__1 [FABP4] or G_646486__46__1 [FABP12] or G_646480__46__1 [FABP9] | -
HMR 0183 | Undecylic Acid [extracellular space] <-> Undecylic Acid [cytosol] | several | - | G_28965__46__1 [SLC27A6] or G_2170__46__1 [FABP3] or G_376497__46__2 [SLC27A1] or G_948__46__1 [CD36] or G_11000__46__1 [SLC27A3] or G_2169__46__1 [FABP2] or G_2168__46__1 [FABP1] or G_2173__46__1 [FABP7] or G_2171__46__1 [FABP5] or G_10999__46__1 [SLC27A4] or G_2172__46__1 [FABP6] or G_2167__46__1 [FABP4] or G_646486__46__1 [FABP12] or G_646480__46__1 [FABP9] | -
HMR 0164 | Valeric Acid [extracellular space] <-> Valeric Acid [cytosol] | several | - | G_28965__46__1 [SLC27A6] or G_2170__46__1 [FABP3] or G_376497__46__2 [SLC27A1] or G_948__46__1 [CD36] or G_11000__46__1 [SLC27A3] or G_2169__46__1 [FABP2] or G_2168__46__1 [FABP1] or G_2173__46__1 [FABP7] or G_2171__46__1 [FABP5] or G_10999__46__1 [SLC27A4] or G_2172__46__1 [FABP6] or G_2167__46__1 [FABP4] or G_646486__46__1 [FABP12] or G_646480__46__1 [FABP9] | -
HMR 0167 | Caproic Acid [extracellular space] <-> Caproic Acid [cytosol] | several | - | G_28965__46__1 [SLC27A6] or G_2170__46__1 [FABP3] or G_376497__46__2 [SLC27A1] or G_948__46__1 [CD36] or G_11000__46__1 [SLC27A3] or G_2169__46__1 [FABP2] or G_2168__46__1 [FABP1] or G_2173__46__1 [FABP7] or G_2171__46__1 [FABP5] or G_10999__46__1 [SLC27A4] or G_2172__46__1 [FABP6] or G_2167__46__1 [FABP4] or G_646486__46__1 [FABP12] or G_646480__46__1 [FABP9] | -
Octanoate Transport via Diffusion | Octanoate (N-C8:0) [extracellular space] <-> Octanoate (N-C8:0) [cytosol] | several | - | - | -
HMR 0019 | Cholesterol Ester [extracellular space] -> Cholesterol Ester [lysosome] | several | - | G_949__46__1 [SCARB1] | -
HMR 0317 | Water [cytosol] + Adenosine Triphosphate [cytosol] + Docosanoic Acid [cytosol] -> Proton [cytosol] + Adenosine Diphosphate [cytosol] + Orthophosphate [cytosol] + Docosanoic Acid [extracellular space] | several | - | G_19__46__1 [ABCA1] | -
HMR 0321 | Water [cytosol] + Adenosine Triphosphate [cytosol] + 13-Docosenoate [cytosol] -> Proton [cytosol] + Adenosine Diphosphate [cytosol] + Orthophosphate [cytosol] + 13-Docosenoate [extracellular space] | several | - | G_19__46__1 [ABCA1] | -
HMR 0770 | D-Glucosyl-N-Acylsphingosine [cytosol] <-> D-Glucosyl-N-Acylsphingosine [extracellular space] | several | - | G_51228__46__1 [GLTP] | -
Endocytosis of Glucosylceramide | Water [Golgi apparatus] + Adenosine Triphosphate [Golgi apparatus] + D-Glucosyl-N-Acylsphingosine [extracellular space] -> Proton [Golgi apparatus] + D-Glucosyl-N-Acylsphingosine [Golgi apparatus] + Orthophosphate [Golgi apparatus] + Adenosine Diphosphate [Golgi apparatus] | several | - | - | -
Vesicle Transport of Glucosylceramide from Golgi to Extracellular | D-Glucosyl-N-Acylsphingosine [Golgi apparatus] -> D-Glucosyl-N-Acylsphingosine [extracellular space] | several | - | - | -
Endocytosis of Glucosylceramide | Water [lysosome] + Adenosine Triphosphate [lysosome] + D-Glucosyl-N-Acylsphingosine [extracellular space] -> Orthophosphate [lysosome] + Proton [lysosome] + D-Glucosyl-N-Acylsphingosine [lysosome] + Adenosine Diphosphate [lysosome] | several | - | - | -
HMR 1897 | Water [endoplasmic reticulum] + Adenosine Triphosphate [endoplasmic reticulum] + Mono(Glucosyluronic Acid)Bilirubin [endoplasmic reticulum] -> Adenosine Diphosphate [endoplasmic reticulum] + Mono(Glucosyluronic Acid)Bilirubin [extracellular space] + Proton [endoplasmic reticulum] + Orthophosphate [endoplasmic reticulum] | several | - | G_1244__46__1 [ABCC2] or G_4363__46__1 [ABCC1] | 16983557, 16847695
HMR_4938 | 3 Sodium [extracellular space] + Succinate [extracellular space] -> 3 Sodium [cytosol] + Succinate [cytosol] | several | - | G_64849__46__1 [SLC13A3] | 12739168, 12915942
HMR_5996 | 3 Sodium [extracellular space] + Citrate [extracellular space] -> 3 Sodium [cytosol] + Citrate [cytosol] | several | - | G_9057__46__1 [SLC7A6] or G_64849__46__1 [SLC13A3] | 12739168, 12915942
HMR 6359 | 2 Sodium [extracellular space] + Deoxyguanosine [extracellular space] -> 2 Sodium [cytosol] + Deoxyguanosine [cytosol] | several | - | G_64078__46__1 [SLC28A3] | 12856181
HMR 6362 | 2 Sodium [extracellular space] + Deoxyuridine [extracellular space] -> 2 Sodium [cytosol] + Deoxyuridine [cytosol] | several | - | G_64078__46__1 [SLC28A3] | 12856181
HMR 6363 | 2 Sodium [extracellular space] + 2-Deoxyadenosine [extracellular space] -> 2 Sodium [cytosol] + 2-Deoxyadenosine [cytosol] | several | - | G_64078__46__1 [SLC28A3] | 12856181
HMR 6364 | 2 Sodium [extracellular space] + Deoxycytidine [extracellular space] -> 2 Sodium [cytosol] + Deoxycytidine [cytosol] | several | - | G_64078__46__1 [SLC28A3] | 12856181
HMR 6365 | 2 Sodium [extracellular space] + Deoxyinosine [extracellular space] -> 2 Sodium [cytosol] + Deoxyinosine [cytosol] | several | - | G_64078__46__1 [SLC28A3] | 12856181
HMR 7898 | Iinosine-5'-Triphosphate [cytosol] <-> Iinosine-5'-Triphosphate [extracellular space] | several | - | - | -
HMR 7900 | Deoxyinosine-5'-Triphosphate [cytosol] <-> Deoxyinosine-5'-Triphosphate [extracellular space] | several | - | - | -
HMR 7906 | Dihydroneopterin [cytosol] <-> Dihydroneopterin [extracellular space] | several | - | - | -
HMR 8023 | Peptidyl-L-Lysine [cytosol] <-> Peptidyl-L-Lysine [extracellular space] | several | - | - | -
HMR 8056 | Hydroxy Nifedipine [cytosol] <-> Hydroxy Nifedipine [extracellular space] | several | - | - | -
HMR 8374 | Chitin [cytosol] <-> Chitin [extracellular space] | several | - | - | -
HMR 8567 | Maltodecaose [cytosol] <-> Maltodecaose [extracellular space] | several | - | - | -
HMR_8877 | 2 Sodium [extracellular space] + D-Galactose [extracellular space] -> 2 Sodium [cytosol] + D-Galactose [cytosol] | several | - | G_6523__46__1 [SLC5A1] | -
HMR 9175 | Itaconic Acid [cytosol] <-> Itaconic Acid [extracellular space] | several | - | - | -
HMR 9184 | Adenosine-5'-Diphosphate-D-Mannose [cytosol] <-> Adenosine-5'-Diphosphate-D-Mannose [extracellular space] | several | - | - | -
HMR 9185 | D-Ribulose [cytosol] <-> D-Ribulose [extracellular space] | several | - | - | -
HMR 9187 | D-Glucose 1,6-Bisphosphate [cytosol] <-> D-Glucose 1,6-Bisphosphate [extracellular space] | several | - | - | -
HMR 9188 | Hyodesoxycholic Acid [cytosol] <-> Hyodesoxycholic Acid [extracellular space] | several | - | - | -
HMR 9189 | Glycodeoxycholic Acid [cytosol] <-> Glycodeoxycholic Acid [extracellular space] | several | - | - | -
HMR 9191 | D-Serine [extracellular space] -> D-Serine [cytosol] | several | - | G_56301__46__1 [SLC7A10] or G_6520__46__1 [SLC3A2] | -
HMR 9608 | 2 Sodium [extracellular space] + Lipoate [extracellular space] -> 2 Sodium [cytosol] + Lipoate [cytosol] | several | - | G_8884__46__1 [SLC5A6] | -
Na+/succinate symporter | Sodium [extracellular space] + Succinate [extracellular space] -> Sodium [cytosol] + Succinate [cytosol] | several | - | G_9058__46__1 [SLC13A2] | -
HMR 9619 | Proton [extracellular space] + Creatinine [extracellular space] -> Proton [cytosol] + Creatinine [cytosol] | several | - | G_55244__46__1 [SLC47A1] or G_146802__46__1 [SLC47A2] | -
HMR 9621 | Sodium [extracellular space] + Sulfotaurolithocholate [extracellular space] -> Sodium [cytosol] + Sulfotaurolithocholate [cytosol] | several | - | G_345274__46__1 [SLC10A6] | -
HMR 9635 | Glycophosphatidylinositol (Gpi) Signal Sequence (C-Terminal Peptide) [cytosol] <-> Glycophosphatidylinositol (Gpi) Signal Sequence (C-Terminal Peptide) [extracellular space] | several | - | - | -
HMR 9638 | 4-Aminobutanal [cytosol] <-> 4-Aminobutanal [extracellular space] | several | - | - | -
HMR 9639 | Alloxan [cytosol] <-> Alloxan [extracellular space] | several | - | - | -
HMR 9640 | Galactosyl Glucosyl Ceramide [cytosol] <-> Galactosyl Glucosyl Ceramide [extracellular space] | several | - | - | -
Lactosylceramide Endocytosis | Galactosyl Glucosyl Ceramide [extracellular space] -> Galactosyl Glucosyl Ceramide [Golgi apparatus] | several | - | - | -
Lactosylceramide Endocytosis | Galactosyl Glucosyl Ceramide [extracellular space] -> Galactosyl Glucosyl Ceramide [lysosome] | several | - | - | -
HMR 9642 | Adenosine-5'-Diphosphate-D-Ribose 2-Phosphate [cytosol] <-> Adenosine-5'-Diphosphate-D-Ribose 2-Phosphate [extracellular space] | several | - | - | -
HMR 9644 | (Gal)4 (Glc)1 (GlcNAc)3 (LFuc)2 (Cer)1 [cytosol] <-> (Gal)4 (Glc)1 (GlcNAc)3 (LFuc)2 (Cer)1 [extracellular space] | several | - | - | -
HMR 9647 | V3(Neuac)2-Gb5Cer ((Gal)3 (GalNAc)1 (Glc)1 (Neu5Ac)2 (Cer)1) [cytosol] <-> V3(Neuac)2-Gb5Cer ((Gal)3 (GalNAc)1 (Glc)1 (Neu5Ac)2 (Cer)1) [extracellular space] | several | - | - | -
HMR 9648 | ((N-Acetyl-D-Glucosaminyl)5-(Alpha-D-Mannosyl)2-Beta-D-Mannosyl-Diacetylchitobiosyl)-L-Asparagine (Protein) [cytosol] <-> ((N-Acetyl-D-Glucosaminyl)5-(Alpha-D-Mannosyl)2-Beta-D-Mannosyl-Diacetylchitobiosyl)-L-Asparagine (Protein) [extracellular space] | several | - | - | -
HMR 9652 | Homovanillate [cytosol] -> Homovanillate [extracellular space] | several | - | - | -
HMR 9656 | 4 Hydroxy Retinoic Acid [cytosol] <-> 4 Hydroxy Retinoic Acid [extracellular space] | several | - | - | -
HMR 9657 | 2-Keto-3-Deoxy-D-Glycero-D-Galactononic Acid [cytosol] <-> 2-Keto-3-Deoxy-D-Glycero-D-Galactononic Acid [extracellular space] | several | - | - | -
HMR 9658 | M3Gacpail Prot Heparan Sulfate [cytosol] <-> M3Gacpail Prot Heparan Sulfate [extracellular space] | several | - | - | -
HMR 9663 | ({[(mannosyl),(phosphoethanolaminyl)]-dimannosyl},{phosphoethanolaminyl})-mannosyl-glucosaminyl-acylphosphatidylinositol-Protein (M4B) [cytosol] <-> ({[(mannosyl),(phosphoethanolaminyl)]-dimannosyl},{phosphoethanolaminyl})-mannosyl-glucosaminyl-acylphosphatidylinositol-Protein (M4B) [extracellular space] | several | - | - | -